Prevotella_stercorea_DSM_18206 (opencobra/cobratoolbox): Ubiquinone and other terpenoid-quinone biosynthesis
Organism: Leyella stercorea DSM 18206
15 reactions and 7 genes.

1. S-adenosylmethione:2-demthylmenaquinone methyltransferase (menaquinone 8) (AMMQT8r)
   2-Demethylmenaquinone 8 + S-Adenosyl-L-methionine <-> H+ + S-Adenosyl-L-homocysteine + Menaquinone 8  (cytosol)
   Genes: g.23116.CDS.693 or g.23116.CDS.1647

2. 2-heptaprenyl-1,4-naphthoquinone methyltransferase (EC 2.1.1.163) (PHYQS)
   S-Adenosyl-L-methionine + Demethylphylloquinone <-> H+ + S-Adenosyl-L-homocysteine + phylloquinone  (cytosol)
   Genes: g.23116.CDS.693 or g.23116.CDS.1647

3. Hydroxybenzoate octaprenyltransferase (HBZOPT), EC 2.5.1.39
   4-hydroxybenzoate + all-trans-Octaprenyl diphosphate -> Diphosphate + 3-Octaprenyl-4-hydroxybenzoate  (cytosol)

4. Octaprenyl-hydroxybenzoate decarboxylase (OPHBDC), EC 4.1.1.98
   H+ + 3-Octaprenyl-4-hydroxybenzoate -> CO2 + 2-Octaprenylphenol  (cytosol)

5. 2-Octaprenylphenol hydroxylase (anaerobic) (OPHHX3)
   3 H2O + 2 ATP + NAD+ + 2-Octaprenylphenol -> 3 H+ + 2 phosphate + 2 ADP + NADH + 2-Octaprenyl-6-hydroxyphenol  (cytosol)

6. 2-octaprenyl-6-hydroxyphenol methylase (OHPHM), EC 2.1.1.222
   S-Adenosyl-L-methionine + 2-Octaprenyl-6-hydroxyphenol -> H+ + S-Adenosyl-L-homocysteine + 2-Octaprenyl-6-methoxyphenol  (cytosol)

7. 2-octaprenyl-6-methoxyphenol hydroxylase (anaerobic) (OMPHHX3)
   3 H2O + 2 ATP + NAD+ + 2-Octaprenyl-6-methoxyphenol -> 3 H+ + 2 phosphate + 2 ADP + NADH + 2-Octaprenyl-6-methoxy-1,4-benzoquinol  (cytosol)

8. 2-Octaprenyl-6-methoxy-benzoquinol methylase (OMBZLM), EC 2.1.1.201
   S-Adenosyl-L-methionine + 2-Octaprenyl-6-methoxy-1,4-benzoquinol -> H+ + S-Adenosyl-L-homocysteine + 2-Octaprenyl-3-methyl-6-methoxy- 1,4-benzoquinol  (cytosol)

9. 2-Octaprenyl-3-methyl-6-methoxy-1,4-benzoquinol hydroxylase (anaerobic) (OMMBLHX3)
   3 H2O + 2 ATP + NAD+ + 2-Octaprenyl-3-methyl-6-methoxy- 1,4-benzoquinol -> 3 H+ + 2 phosphate + 2 ADP + NADH + 2-Octaprenyl-3-methyl-5-hydroxy-6-methoxy-1,4-benzoquinol  (cytosol)

10. 3-Dimethylubiquinonol 3-methyltransferase (DMQMT), EC 2.1.1.64
   S-Adenosyl-L-methionine + 2-Octaprenyl-3-methyl-5-hydroxy-6-methoxy-1,4-benzoquinol -> H+ + S-Adenosyl-L-homocysteine + Ubiquinol-8  (cytosol)

11. isochorismate synthase (ICHORS), EC 5.4.4.2
   chorismate <-> Isochorismate  (cytosol)
   Genes: g.23116.CDS.143 or g.23116.CDS.143

12. 2-succinyl-5-enolpyruvyl-6-hydroxy-3-cyclohexene-1-carboxylic-acid synthase (SEPHCHS)
   2-Oxoglutarate + H+ + Isochorismate -> CO2 + 2-Succinyl-5-enolpyruvyl-6-hydroxy-3-cyclohexene-1-carboxylate  (cytosol)
   Genes: g.23116.CDS.114

13. O-succinylbenzoate-CoA synthase (SUCBZS), EC 4.2.1.113
   2-Succinyl-6-hydroxy-2,4-cyclohexadiene-1-carboxylate -> H2O + o-Succinylbenzoate  (cytosol)
   Genes: g.23116.CDS.1367

14. o-succinylbenzoate-CoA ligase (SUCBZL), EC 6.2.1.26
   CoA + ATP + o-Succinylbenzoate -> AMP + Diphosphate + O-Succinylbenzoyl-CoA  (cytosol)
   Genes: g.23116.CDS.897

15. naphthoate synthase (NPHS), EC 4.1.3.36
   O-Succinylbenzoyl-CoA -> CoA + 1,4-Dihydroxy-2-naphthoate  (cytosol)
   Genes: g.23116.CDS.2219